Pathway: Pyrimidine metabolism - Borreliella burgdorferi N40
KEGG pathway bbn00240
Organism: Borreliella burgdorferi N40 (Prokaryotes > Bacteria > Spirochaetota > Borreliella)
Projected from a reference pathway through KEGG orthologs, so not all of it need apply to this organism.
Class: Metabolism > Nucleotide metabolism

Pyrimidine ribonucleotide biosynthesis, UMP => UDP/UTP,CDP/CTP (module M00052, complete in this genome)
1) UMP <=> UDP. ATP + UMP <=> ADP + UDP (R00158, EC 2.7.4.22). Catalysed by uridylate kinase: BbuN40_0571.
2) UDP <=> UTP. ATP + UDP <=> ADP + UTP (R00156, EC 2.7.4.6). Catalysed by nucleoside-diphosphate kinase: BbuN40_0463.
3) UTP => CTP. ATP + UTP + Ammonia <=> ADP + Orthophosphate + CTP (R00571, EC 6.3.4.2). Catalysed by CTP synthase: pyrG (BbuN40_0575). Alternatively: ATP + UTP + L-Glutamine + H2O <=> ADP + Orthophosphate + CTP + L-Glutamate (R00573, EC 6.3.4.2). Catalysed by CTP synthase: pyrG.
4) CTP <=> CDP. ATP + CDP <=> ADP + CTP (R00570, EC 2.7.4.6). Catalysed by nucleoside-diphosphate kinase: BbuN40_0463.

Pyrimidine deoxyribonucleotide biosynthesis, UDP => dTTP (module M00938, partly present)
1) UDP => dUDP. Reaction R02018. No gene is listed for this step.
2) dUDP <=> dUTP. ATP + dUDP <=> ADP + dUTP (R02331, EC 2.7.4.6). Catalysed by nucleoside-diphosphate kinase: BbuN40_0463.
3) dUTP => dUMP. Reaction R02100. No gene is listed for this step.
4) dUMP => dTMP. 5,10-Methylenetetrahydrofolate + dUMP + NADPH + H+ <=> Tetrahydrofolate + dTMP + NADP+ (R06613, EC 2.1.1.148). Catalysed by thymidylate synthase (FAD): thyX (BbuN40_A76).
5) dTMP => dTDP. ATP + dTMP <=> ADP + dTDP (R02094, EC 2.7.4.9). Catalysed by dTMP kinase: tmk (BbuN40_0793).
6) dTDP <=> dTTP. ATP + dTDP <=> ADP + dTTP (R02093, EC 2.7.4.6). Catalysed by nucleoside-diphosphate kinase: BbuN40_0463.

Further reactions
Uridine => UMP. ATP + Uridine <=> ADP + UMP (R00964, EC 2.7.1.48). Catalysed by uridine kinase: udk (BbuN40_0015).
Uridine => UMP. UTP + Uridine <=> UDP + UMP (R00967). Catalysed by uridine kinase: udk.
Uridine => UMP. GTP + Uridine <=> GDP + UMP (R00968, EC 2.7.1.48). Catalysed by uridine kinase: udk.
Uridine => UMP. ITP + Uridine <=> IDP + UMP (R00970). Catalysed by uridine kinase: udk.
Uridine => UMP. dGTP + Uridine <=> dGDP + UMP (R01880). Catalysed by uridine kinase: udk.
Uridine => UMP. dTTP + Uridine <=> dTDP + UMP (R02097). Catalysed by uridine kinase: udk.
Uridine => UMP. dCTP + Uridine <=> dCDP + UMP (R02327). Catalysed by uridine kinase: udk.
Uridine => UMP. dUTP + Uridine <=> dUDP + UMP (R02332). Catalysed by uridine kinase: udk.
dUMP => dUDP. ATP + dUMP <=> ADP + dUDP (R02098, EC 2.7.4.9). Catalysed by dTMP kinase: tmk.
Deoxyuridine => dUMP. ATP + Deoxyuridine <=> ADP + dUMP (R02099, EC 2.7.1.21). Catalysed by thymidine kinase: BbuN40_0791.
Thymidine => dTMP. ATP + Thymidine <=> ADP + dTMP (R01567, EC 2.7.1.21). Catalysed by thymidine kinase: BbuN40_0791.
Cytidine => CMP. ATP + Cytidine <=> ADP + CMP (R00513, EC 2.7.1.48). Catalysed by uridine kinase: udk.
Cytidine => CMP. UTP + Cytidine <=> UDP + CMP (R00516). Catalysed by uridine kinase: udk.
CMP <=> CDP. ATP + CMP <=> ADP + CDP (R00512, EC 2.7.4.25). Catalysed by CMP/dCMP kinase: cmk (BbuN40_0128), BbuN40_0819.
dCDP <=> dCTP. ATP + dCDP <=> ADP + dCTP (R02326, EC 2.7.4.6). Catalysed by nucleoside-diphosphate kinase: BbuN40_0463.
dCMP <=> dCDP. ATP + dCMP <=> ADP + dCDP (R01665, EC 2.7.4.25). Catalysed by CMP/dCMP kinase: cmk, BbuN40_0819.
2'-Deoxy-5-hydroxymethylcytidine-5'-diphosphate => 2'-Deoxy-5-hydroxymethylcytidine-5'-triphosphate. 2'-Deoxy-5-hydroxymethylcytidine-5'-diphosphate + ATP <=> 2'-Deoxy-5-hydroxymethylcytidine-5'-triphosphate + ADP (R00139, EC 2.7.4.6). Catalysed by nucleoside-diphosphate kinase: BbuN40_0463.
Deoxycytidine => Deoxyuridine. Deoxycytidine + H2O <=> Deoxyuridine + Ammonia (R02485, EC 3.5.4.5). Catalysed by cytidine deaminase: cdd (BbuN40_0618).
Cytidine => CMP. GTP + Cytidine <=> GDP + CMP (R00517, EC 2.7.1.48). Catalysed by uridine kinase: udk.
Cytidine => CMP. dATP + Cytidine <=> dADP + CMP (R01548). Catalysed by uridine kinase: udk.
Cytidine => Uridine. Cytidine + H2O <=> Uridine + Ammonia (R01878, EC 3.5.4.5). Catalysed by cytidine deaminase: cdd.
Cytidine => CMP. dGTP + Cytidine <=> dGDP + CMP (R02091). Catalysed by uridine kinase: udk.
Cytidine => CMP. dCTP + Cytidine <=> dCDP + CMP (R02371). Catalysed by uridine kinase: udk.
Cytidine => CMP. dUTP + Cytidine <=> dUDP + CMP (R02372). Catalysed by uridine kinase: udk.
2',3'-Cyclic UMP => 3'-UMP. 2',3'-Cyclic UMP + H2O <=> 3'-UMP (R03538, EC 3.1.4.16). Catalysed by 2',3'-cyclic-nucleotide 2'-phosphodiesterase: BbuN40_0505.
2',3'-Cyclic CMP => 3'-CMP. 2',3'-Cyclic CMP + H2O <=> 3'-CMP (R03929, EC 3.1.4.16). Catalysed by 2',3'-cyclic-nucleotide 2'-phosphodiesterase: BbuN40_0505.

Modules complete in this genome
Pyrimidine ribonucleotide biosynthesis, UMP => UDP/UTP,CDP/CTP (M00052)
